SRR9220721.asm1 (Gibbons-Lab/2021_microbiome_course_data): Anaplerotic Reactions
Organism: an organism or community that the file does not name
8 reactions and 11 genes.
The model file names no subsystems; reactions are grouped by the subsystem or pathway that their identifiers have in BiGG, VMH, KEGG or MetaCyc, so a group may be only a fragment of its pathway.

- Isocitrate -> Glyoxylate + Succinate in the cytosol. Isocitrate lyase (EC 4.1.3.1), encoded by k141_195_190. Rhea 13245, 13246; KEGG R00479; MetaNetX MNXR100789.
- Acetyl-CoA + Glyoxylate + H2O -> Coenzyme A + H+ + L-Malate in the cytosol. Malate synthase (EC 2.3.3.9), encoded by k141_130_41 or k141_195_191. Rhea 18181, 18182; KEGG R00472; MetaNetX MNXR101347.
- L-Malate + Nicotinamide adenine dinucleotide -> CO2 + Nicotinamide adenine dinucleotide - reduced + Pyruvate in the cytosol. Malic enzyme (NAD) (EC 1.1.1.38, 1.1.1.39), encoded by k141_160_46 or k141_27_15. Rhea 12653, 12654; KEGG R00214; MetaNetX MNXR101446.
- L-Malate + Nicotinamide adenine dinucleotide phosphate -> CO2 + Nicotinamide adenine dinucleotide phosphate - reduced + Pyruvate in the cytosol. Malic enzyme (NADP) (EC 1.1.1.40), encoded by k141_160_46 or k141_27_15. Rhea 18253, 18254; KEGG R00216; MetaNetX MNXR101443.
- H2O + Diphosphate -> H+ + 2 Phosphate in the cytosol. Inorganic diphosphatase (EC 3.6.1.1), encoded by k141_111_46 or k141_160_6 or k141_202_215 or k141_202_255. Rhea 24576, 24577; KEGG R00004; MetaNetX MNXR100808.
- H2O + Inorganic triphosphate -> H+ + Phosphate + Diphosphate in the cytosol. Inorganic triphosphatase (EC 3.6.1.25), encoded by k141_160_6 or k141_202_255. Rhea 14157, 14158; KEGG R00138; MetaNetX MNXR103069.
- CO2 + H2O + Phosphoenolpyruvate -> H+ + Oxaloacetate + Phosphate in the cytosol. Phosphoenolpyruvate carboxylase (EC 4.1.1.31), encoded by k141_128_126. Rhea 23072, 23073; KEGG R00345; MetaNetX MNXR103096.
- ATP + Oxaloacetate -> ADP + CO2 + Phosphoenolpyruvate in the cytosol. Phosphoenolpyruvate carboxykinase (EC 4.1.1.49), encoded by k141_43_154. Rhea 18617, 18618; KEGG R00341; MetaNetX MNXR103099.

Genes: k141_195_190, k141_130_41, k141_195_191, k141_160_46, k141_27_15, k141_111_46, k141_160_6, k141_202_215, k141_202_255, k141_128_126, k141_43_154